Pentose phosphate pathway in Streptococcus pneumoniae SPN032672
Subsystem of AGORA2 Streptococcus pneumoniae SPN032672, a genome-scale metabolic model of Streptococcus pneumoniae SPN032672, version 2.01. It holds 18 reactions and 16 genes.

1. 2-dehydro-3-deoxy-D-gluconate-6-phosphate, EC 4.1.2.14
   2-Dehydro-3-deoxy-D-gluconate 6-phosphate <-> Glyceraldehyde 3-phosphate + Pyruvate  (cytosol)
   Genes: 869311.3.1633_1.peg

2. 2-Deoxy-D-ribose-5-phosphate acetaldehyde-lyase, EC 4.1.2.4
   2-deoxy-D-ribose 5-phosphate(2-) <-> Acetaldehyde + Glyceraldehyde 3-phosphate  (cytosol)
   Genes: SPN032672_RS10335

3. Transketolase, EC 2.2.1.1
   alpha-D-Ribose 5-phosphate + D-xylulose 5-phosphate(2-) <-> Glyceraldehyde 3-phosphate + Sedoheptulose 7-phosphate  (cytosol)
   Genes: 869311.3.1071_44.peg or 869311.3.1072_43.peg or 869311.3.1179_42.peg

4. Transketolase, EC 2.2.1.1
   D-Erythrose 4-phosphate + D-xylulose 5-phosphate(2-) <-> D-Fructose 6-phosphate + Glyceraldehyde 3-phosphate  (cytosol)
   Genes: 869311.3.1071_44.peg or 869311.3.1072_43.peg or 869311.3.1179_42.peg

5. ATPSedoheptulose 7-phosphate 1-phosphotransferase, EC 2.7.1.11
   ATP + Sedoheptulose 7-phosphate -> ADP + H+ + Sedoheptulose 1,7-bisphosphate  (cytosol)
   Genes: SPN032672_RS10745

6. Sedoheptulose 1,7-bisphosphate D-glyceraldehyde-3-phosphate-lyase, EC 4.1.2.13
   Sedoheptulose 1,7-bisphosphate <-> Dihydroxyacetone phosphate + D-Erythrose 4-phosphate  (cytosol)
   Genes: SPN032672_RS09230

7. beta-D-Glucose-6-phosphateNADP+ 1-oxoreductase, EC 1.1.1.49
   beta-D-glucose 6-phosphate + NADP+ <-> 6-phospho-D-glucono-1,5-lactone + H+ + NADPH  (cytosol)
   Genes: 869311.3.223_46.peg

8. 6-Phosphogluconolactonase, EC 3.1.1.31
   6-phospho-D-glucono-1,5-lactone + H2O -> 6-Phospho-D-gluconate + H+  (cytosol)
   Genes: 869311.3.481_32.peg

9. Phosphogluconate Dehydrogenase, EC 1.1.1.351, 1.1.1.44
   6-Phospho-D-gluconate + NADP+ -> CO2 + NADPH + D-ribulose 5-phosphate(2-)  (cytosol)
   Genes: 869311.3.1710_18.peg

10. Ribulose 5-Phosphate 3-Epimerase, EC 5.1.3.1
   D-ribulose 5-phosphate(2-) <-> D-xylulose 5-phosphate(2-)  (cytosol)
   Genes: SPN032672_RS05965

11. Ribose-5-Phosphate Isomerase, EC 5.3.1.6
   alpha-D-Ribose 5-phosphate <-> D-ribulose 5-phosphate(2-)  (cytosol)
   Genes: SPN032672_RS10270

12. glucose 6-phosphate dehydrogenase
   D-Glucose 6-phosphate + NADP+ -> 6-phospho-D-glucono-1,5-lactone + H+ + NADPH  (cytosol)
   Genes: 869311.3.223_46.peg

13. Phosphopentomutase, EC 5.4.2.-, 5.4.2.2, 5.4.2.7
   alpha-D-Ribose 1-phosphate <-> alpha-D-Ribose 5-phosphate  (cytosol)
   Genes: SPN032672_RS10275

14. Phosphoribosylpyrophosphate Synthetase, EC 2.7.6.1
   ATP + alpha-D-Ribose 5-phosphate <-> AMP + H+ + 5-Phospho-alpha-D-ribose 1-diphosphate  (cytosol)
   Genes: SPN032672_RS00355 or SPN032672_RS06445

15. L-ribulokinase (L-ribulose), EC 2.7.1.16
   ATP + L-Ribulose -> ADP + H+ + L-Ribulose 5-phosphate  (cytosol)

16. Xylitol Dehydrogenase (D-Xyulose-Forming), EC 1.1.1.9
   NAD+ + xylitol <-> H+ + NADH + D-xylulose  (cytosol)
   Genes: SPN032672_RS01160

17. Xylulokinase, EC 2.7.1.17
   ATP + D-xylulose -> ADP + H+ + D-xylulose 5-phosphate(2-)  (cytosol)

18. 2-Deoxy-D-Ribose 1-Phosphate 1, 5-Phosphomutase Ec:5.4.2.7
   2-Deoxy-D-ribose 1-phosphate <-> 2-deoxy-D-ribose 5-phosphate(2-)  (cytosol)
   Genes: SPN032672_RS10275